SRR9275512.asm1 (Gibbons-Lab/2021_microbiome_course_data): Glutamate metabolism
Organism: an organism or community that the file does not name
8 reactions and 15 genes.
The model file names no subsystems; reactions are grouped by the subsystem or pathway that their identifiers have in BiGG, VMH, KEGG or MetaCyc, so a group may be only a fragment of its pathway.

reaction | equation | compartment | EC | gene rule | PMID
UDP N acetylglucosamine diphosphorylase | N-Acetyl-D-glucosamine 1-phosphate + H+ + UTP ⇌ Diphosphate + UDP-N-acetyl-D-galactosamine | cytosol | 2.7.7.23 | k141_39_121 | -
Glutamine synthetase | ATP + L-Glutamate + Ammonium → ADP + L-Glutamine + H+ + Phosphate | cytosol | 6.3.1.2 | k141_26_81 or k141_39_218 | -
Glutaminase | L-Glutamine + H2O → L-Glutamate + Ammonium | cytosol | 1.4.1.13, 1.4.7.1, 3.5.1.2, 3.5.1.38, 4.3.3.6, 6.3.4.2, 6.3.5.2, 6.3.5.4, 6.3.5.5 | k141_23_88 or k141_23_89 or k141_26_135 or k141_43_139 or k141_43_72 or (k141_41_91 and k141_41_92) | -
Glutamate Decarboxylase | L-Glutamate + H+ → 4-Aminobutanoate + CO2 | cytosol | 4.1.1.15 | k141_25_2 | -
Glutamate dehydrogenase  NAD | L-Glutamate + H2O + NAD+ ⇌ 2-Oxoglutarate + H+ + NADH + Ammonium | cytosol | 1.4.1.2, 1.4.1.3, 1.4.1.4 | k141_0_27 | -
Glutamate dehydrogenase (NADP) | L-Glutamate + H2O + NADP+ ⇌ 2-Oxoglutarate + H+ + NADPH + Ammonium | cytosol | 1.4.1.13, 1.4.1.3, 1.4.1.4 | k141_0_27 or (k141_0_65 and k141_43_138) | -
Glutamate synthase  NADH2 | 2-Oxoglutarate + L-Glutamine + H+ + NADH → 2 L-Glutamate + NAD+ | cytosol | 1.4.1.14 | k141_39_79 or k141_43_138 or k141_43_139 or (k141_43_138 and k141_43_139) | -
Glutamate synthase (NADPH) | 2-Oxoglutarate + L-Glutamine + H+ + NADPH → 2 L-Glutamate + NADP+ | cytosol | 1.4.1.13 | k141_39_79 or k141_43_138 or k141_43_139 or (k141_0_65 and k141_43_138) or (k141_43_138 and k141_43_139) | -